Beta oxidation of even-chain fatty acids (peroxisomal) in Homo sapiens
Subsystem of Recon4_BRCA (SysBioChalmers/EnzymeConstrained_humanModels), a genome-scale metabolic model of Homo sapiens. It holds 46 reactions and 6 genes.

- hexacosanoyl-CoA + O2 => (2E)-hexacosenoyl-CoA + H2O2 in the peroxisome. Acyl Coenzyme A Oxidase (EC 1.3.3.6), encoded by ACOX3 or ACOX1.
- (2E)-hexacosenoyl-CoA + H2O => 3-hydroxyhexacosanoyl-CoA in the peroxisome. Enoyl Coenzyme A Hydratase (EC 4.2.1.17), encoded by EHHADH.
- 3-hydroxyhexacosanoyl-CoA + NAD+ => 3-oxohexacosanoyl-CoA + H+ + NADH in the peroxisome. 3-Hydroxyacyl Coenzyme A Dehydrogenase (EC 1.1.1.35, 1.1.1.211), encoded by EHHADH or HSD17B4.
- 3-oxohexacosanoyl-CoA + CoA => acetyl-CoA + tetracosanoyl-CoA in the peroxisome. HMR_3060 (EC 2.3.1.16), encoded by ACAA1 or MYO5B.
- O2 + tetracosanoyl-CoA => (2E)-tetracosenoyl-CoA + H2O2 in the peroxisome. Acyl Coenzyme A Oxidase (EC 1.3.3.6), encoded by ACOX3 or ACOX1.
- (2E)-tetracosenoyl-CoA + H2O => 3-hydroxytetracosanoyl-CoA in the peroxisome. Enoyl Coenzyme A Hydratase (EC 4.2.1.17), encoded by EHHADH.
- 3-hydroxytetracosanoyl-CoA + NAD+ => 3-oxotetracosanoyl-CoA + H+ + NADH in the peroxisome. 3-Hydroxyacyl Coenzyme A Dehydrogenase (EC 1.1.1.35, 1.1.1.211), encoded by EHHADH or HSD17B4.
- 3-oxotetracosanoyl-CoA + CoA => acetyl-CoA + docosanoyl-CoA in the peroxisome. Acetyl Coenzyme A C-Acyltransferase (EC 2.3.1.16), encoded by ACAA1 or MYO5B.
- docosanoyl-CoA + O2 => (2E)-docosenoyl-CoA + H2O2 in the peroxisome. Acyl Coenzyme A Oxidase (EC 1.3.3.6), encoded by ACOX3 or ACOX1.
- (2E)-docosenoyl-CoA + H2O => 3-hydroxydocosanoyl-CoA in the peroxisome. Enoyl Coenzyme A Hydratase (EC 4.2.1.17), encoded by EHHADH.
- 3-hydroxydocosanoyl-CoA + NAD+ => 3-oxodocosanoyl-CoA + H+ + NADH in the peroxisome. 3-Hydroxyacyl Coenzyme A Dehydrogenase (EC 1.1.1.35, 1.1.1.211), encoded by EHHADH or HSD17B4.
- 3-oxodocosanoyl-CoA + CoA => acetyl-CoA + eicosanoyl-CoA in the peroxisome. Acetyl Coenzyme A C-Acyltransferase (EC 2.3.1.16), encoded by ACAA1 or MYO5B.
- eicosanoyl-CoA + O2 => (2E)-eicosenoyl-CoA + H2O2 in the peroxisome. Acyl Coenzyme A Oxidase (EC 1.3.3.6), encoded by ACOX3 or ACOX1.
- (2E)-eicosenoyl-CoA + H2O => 3-hydroxyeicosanoyl-CoA in the peroxisome. Enoyl Coenzyme A Hydratase (EC 4.2.1.17), encoded by EHHADH.
- 3-hydroxyeicosanoyl-CoA + NAD+ => 3-oxoeicosanoyl-CoA + H+ + NADH in the peroxisome. 3-Hydroxyacyl Coenzyme A Dehydrogenase (EC 1.1.1.35, 1.1.1.211), encoded by EHHADH or HSD17B4.
- 3-oxoeicosanoyl-CoA + CoA => acetyl-CoA + stearoyl-CoA in the peroxisome. Acetyl Coenzyme A C-Acyltransferase (EC 2.3.1.16), encoded by ACAA1 or MYO5B.
- O2 + stearoyl-CoA => (2E)-octadecenoyl-CoA + H2O2 in the peroxisome. HMR_3074 (EC 1.3.3.6), encoded by ACOX3 or ACOX1.
- (2E)-octadecenoyl-CoA + H2O => 3-hydroxyoctadecanoyl-CoA in the peroxisome. Enoyl Coenzyme A Hydratase (EC 4.2.1.17), encoded by EHHADH.
- 3-hydroxyoctadecanoyl-CoA + NAD+ => 3-oxooctadecanoyl-CoA + H+ + NADH in the peroxisome. 3-Hydroxyacyl Coenzyme A Dehydrogenase (EC 1.1.1.35, 1.1.1.211), encoded by EHHADH or HSD17B4.
- 3-oxooctadecanoyl-CoA + CoA => acetyl-CoA + palmitoyl-CoA in the peroxisome. HMR_3077 (EC 2.3.1.16), encoded by ACAA1 or MYO5B.
- O2 + palmitoyl-CoA => (2E)-hexadecenoyl-CoA + H2O2 in the peroxisome. HMR_3078 (EC 1.3.3.6), encoded by ACOX3 or ACOX1.
- (2E)-hexadecenoyl-CoA + H2O => (S)-3-hydroxyhexadecanoyl-CoA in the peroxisome. HMR_3079 (EC 4.2.1.17), encoded by EHHADH.
- (S)-3-hydroxyhexadecanoyl-CoA + NAD+ => 3-oxopalmitoyl-CoA + H+ + NADH in the peroxisome. HMR_3080 (EC 1.1.1.35, 1.1.1.211), encoded by EHHADH or HSD17B4.
- 3-oxopalmitoyl-CoA + CoA => acetyl-CoA + myristoyl-CoA in the peroxisome. HMR_3081 (EC 2.3.1.16), encoded by ACAA1 or MYO5B.
- myristoyl-CoA + O2 => (2E)-tetradecenoyl-CoA + H2O2 in the peroxisome. HMR_3082 (EC 1.3.3.6), encoded by ACOX3 or ACOX1.
- (2E)-tetradecenoyl-CoA + H2O => (S)-3-hydroxytetradecanoyl-CoA in the peroxisome. HMR_3083 (EC 4.2.1.17), encoded by EHHADH.
- (S)-3-hydroxytetradecanoyl-CoA + NAD+ => 3-oxotetradecanoyl-CoA + H+ + NADH in the peroxisome. HMR_3084 (EC 1.1.1.35, 1.1.1.211), encoded by EHHADH or HSD17B4.
- 3-oxotetradecanoyl-CoA + CoA => acetyl-CoA + lauroyl-CoA in the peroxisome. HMR_3085 (EC 2.3.1.16), encoded by ACAA1 or MYO5B.
- (2E)-dodecenoyl-CoA + H2O => (S)-3-hydroxydodecanoyl-CoA in the peroxisome. HMR_3087 (EC 4.2.1.17), encoded by EHHADH.
- (S)-3-hydroxydodecanoyl-CoA + NAD+ => 3-oxododecanoyl-CoA + H+ + NADH in the peroxisome. HMR_3088 (EC 1.1.1.35, 1.1.1.211), encoded by EHHADH or HSD17B4.
- 3-oxododecanoyl-CoA + CoA => acetyl-CoA + decanoyl-CoA in the peroxisome. HMR_3089 (EC 2.3.1.16), encoded by ACAA1 or MYO5B.
- decanoyl-CoA + O2 => (2E)-decenoyl-CoA + H2O2 in the peroxisome. HMR_3090 (EC 1.3.3.6), encoded by ACOX3 or ACOX1.
- (2E)-decenoyl-CoA + H2O => (S)-hydroxydecanoyl-CoA in the peroxisome. HMR_3091 (EC 4.2.1.17), encoded by EHHADH.
- (S)-hydroxydecanoyl-CoA + NAD+ => 3-oxodecanoyl-CoA + H+ + NADH in the peroxisome. HMR_3092 (EC 1.1.1.35, 1.1.1.211), encoded by EHHADH or HSD17B4.
- 3-oxodecanoyl-CoA + CoA => acetyl-CoA + octanoyl-CoA in the peroxisome. HMR_3093 (EC 2.3.1.16), encoded by ACAA1 or MYO5B.
- O2 + octanoyl-CoA => (2E)-octenoyl-CoA + H2O2 in the peroxisome. Acyl Coenzyme A Oxidase (EC 1.3.3.6), encoded by ACOX3 or ACOX1.
- (2E)-octenoyl-CoA + H2O => (S)-hydroxyoctanoyl-CoA in the peroxisome. Enoyl Coenzyme A Hydratase (EC 4.2.1.17), encoded by EHHADH.
- (S)-hydroxyoctanoyl-CoA + NAD+ => 3-oxooctanoyl-CoA + H+ + NADH in the peroxisome. 3-Hydroxyacyl Coenzyme A Dehydrogenase (EC 1.1.1.35, 1.1.1.211), encoded by EHHADH or HSD17B4.
- 3-oxooctanoyl-CoA + CoA => acetyl-CoA + hexanoyl-CoA in the peroxisome. Acetyl Coenzyme A C-Acyltransferase (EC 2.3.1.16), encoded by ACAA1 or MYO5B.
- hexanoyl-CoA + O2 => (2E)-hexenoyl-CoA + H2O2 in the peroxisome. Acyl Coenzyme A Oxidase (EC 1.3.3.6), encoded by ACOX3 or ACOX1.
- (2E)-hexenoyl-CoA + H2O => (S)-hydroxyhexanoyl-CoA in the peroxisome. Enoyl Coenzyme A Hydratase (EC 4.2.1.17), encoded by EHHADH.
- (S)-hydroxyhexanoyl-CoA + NAD+ => 3-oxohexanoyl-CoA + H+ + NADH in the peroxisome. 3-Hydroxyacyl Coenzyme A Dehydrogenase (EC 1.1.1.35, 1.1.1.211), encoded by EHHADH or HSD17B4.
- 3-oxohexanoyl-CoA + CoA => acetyl-CoA + butyryl-CoA in the peroxisome. Acetyl Coenzyme A C-Acyltransferase (EC 2.3.1.16), encoded by ACAA1 or MYO5B.
- butyryl-CoA + O2 => crotonyl-CoA + H2O2 in the peroxisome. Acyl Coenzyme A Oxidase (EC 1.3.3.6), encoded by ACOX3 or ACOX1.
- crotonyl-CoA + H2O => (S)-3-hydroxybutyryl-CoA in the peroxisome. HMR_3103 (EC 4.2.1.17), encoded by EHHADH.
- (S)-3-hydroxybutyryl-CoA + NAD+ => acetoacetyl-CoA + H+ + NADH in the peroxisome. HMR_3104 (EC 1.1.1.35, 1.1.1.211), encoded by EHHADH or HSD17B4.